SRR9222194.asm1 (Gibbons-Lab/2021_microbiome_course_data): Histidine metabolism
Organism: an organism or community that the file does not name
20 reactions and 16 genes.
The model file names no subsystems; reactions are grouped by the subsystem or pathway that their identifiers have in BiGG, VMH, KEGG or MetaCyc, so a group may be only a fragment of its pathway.

1. N-Formyl-L-glutamate amidohydrolase (NFORGLUAH), EC 3.5.1.68
   N-Formyl-L-glutamate + H2O -> Formate + L-Glutamate + H+  (cytosol)
   Rhea 12476, 12477; KEGG R00525; MetaNetX MNXR101945

2. Histidinol-phosphate transaminase (HSTPT), EC 2.6.1.9
   L-Glutamate + 3-(Imidazol-4-yl)-2-oxopropyl phosphate -> 2-Oxoglutarate + L-Histidinol phosphate  (cytosol)
   Genes: k141_403_91
   Rhea 23744, 23745; KEGG R03243; MetaNetX MNXR95852

3. Histidinol-phosphatase (HISTP), EC 3.1.3.15
   H2O + L-Histidinol phosphate -> L-Histidinol + Phosphate  (cytosol)
   Genes: k141_395_92 or k141_403_92 or k141_795_300
   Rhea 14465, 14466; KEGG R03013; MetaNetX MNXR100642

4. Histidinol dehydrogenase, cytosol (HDH), EC 1.1.1.23
   H2O + L-Histidinol + 2 NAD+ -> 3 H+ + L-Histidine + 2 NADH  (cytosol)
   Genes: k141_403_90
   Rhea 20641, 20642; KEGG R01158; MetaNetX MNXR100587

5. Histidase r (HISDr), EC 4.3.1.3
   L-Histidine -> Ammonium + Urocanate  (cytosol)
   Genes: k141_84_5
   Rhea 21232, 21233; KEGG R01168; MetaNetX MNXR100639

6. Urocanase (URCN), EC 4.2.1.49
   H2O + Urocanate -> 4-Imidazolone-5-propanoate  (cytosol)
   Genes: k141_84_9
   Rhea 13101, 13102; KEGG R02914; MetaNetX MNXR105150

7. 4 Imidazolone 5 propanoate propionase (4IZ5PPH)
   4-Imidazolone-5-propanoate + H2O -> N-Formimino-L-glutamate  (cytosol)
   Genes: k141_84_7
   MetaNetX MNXR95027

8. N Formimino L glutamate formiminohydrolase (NFLGLNH)
   H2O + N-Formimino-L-glutamate -> Formamide + L-Glutamate  (cytosol)
   MetaNetX MNXR101943

9. Imidazolonepropionase (IZPN), EC 3.5.2.7
   4-Imidazolone-5-propanoate + H2O -> N-Formimidoyl-L-glutamate  (cytosol)
   Genes: k141_84_7
   Rhea 23660, 23661; KEGG R02288; MetaNetX MNXR100896

10. Formimidoyltransferase cyclodeaminase (GluForTx), EC 2.1.2.5, 4.3.1.4
   N-Formimidoyl-L-glutamate + 5,6,7,8-Tetrahydrofolate -> 5-Formiminotetrahydrofolate + L-Glutamate  (cytosol)
   Genes: k141_84_8
   Rhea 15097, 15098; KEGG R02287; MetaNetX MNXR100281

11. Histidinol dehydrogenase (HISTD), EC 1.1.1.23
   H2O + L-Histidinol + 2 NAD+ -> 3 H+ + L-Histidine + 2 NADH  (cytosol)
   Genes: k141_403_90
   Rhea 20641, 20642; KEGG R01158; MetaNetX MNXR100587

12. Histidinol dehydrogenase step (Histidinal forming) (HISTDa)
   L-Histidinol + NAD+ <-> H+ + L-histidinal + NADH  (cytosol)
   Genes: k141_403_90

13. Histidinol dehydrogenase (histidine forming) (HISTDb)
   H2O + L-histidinal + NAD+ -> 2 H+ + L-Histidine + NADH  (cytosol)
   Genes: k141_403_90

14. Phosphoribosylpyrophosphate synthetase (PRPPS), EC 2.7.6.1
   ATP + Alpha-D-Ribose 5-phosphate <-> AMP + H+ + 5-Phospho-alpha-D-ribose 1-diphosphate  (cytosol)
   Genes: k141_375_131
   MetaNetX MNXR103215

15. ATP phosphoribosyltransferase (ATPPRT), EC 2.4.2.17
   ATP + 5-Phospho-alpha-D-ribose 1-diphosphate -> Diphosphate + 1-(5-Phosphoribosyl)-ATP  (cytosol)
   Genes: k141_403_89
   Rhea 18473, 18474; KEGG R01071; MetaNetX MNXR96132

16. Phosphoribosyl-ATP pyrophosphatase (PRATPP), EC 3.6.1.31
   H2O + 1-(5-Phosphoribosyl)-ATP -> H+ + Diphosphate + 1-(5-Phosphoribosyl)-AMP  (cytosol)
   Genes: k141_375_145 or k141_403_90 or k141_552_34
   Rhea 22828, 22829; KEGG R04035; MetaNetX MNXR103155

17. Phosphoribosyl-AMP cyclohydrolase (PRAMPC), EC 3.5.4.19
   H2O + 1-(5-Phosphoribosyl)-AMP -> 1-(5-Phosphoribosyl)-5-[(5-phosphoribosylamino)methylideneamino]imidazole-4-carboxamide  (cytosol)
   Genes: k141_403_90 or k141_552_34
   Rhea 20049, 20050; KEGG R04037; MetaNetX MNXR103154

18. 1-(5-phosphoribosyl)-5-[(5-phosphoribosylamino)methylideneamino)imidazole-4-carboxamide isomerase (PRMICI), EC 5.3.1.16
   1-(5-Phosphoribosyl)-5-[(5-phosphoribosylamino)methylideneamino]imidazole-4-carboxamide <-> 5-[(5-phospho-1-deoxyribulos-1-ylamino)methylideneamino]-1-(5-phosphoribosyl)imidazole-4-carboxamide  (cytosol)
   Genes: k141_552_32
   Rhea 15469, 15470; KEGG R04640; MetaNetX MNXR103169

19. Imidazole-glycerol-3-phosphate synthase (IG3PS), EC 2.4.2.-, 4.1.3.-
   L-Glutamine + 5-[(5-phospho-1-deoxyribulos-1-ylamino)methylideneamino]-1-(5-phosphoribosyl)imidazole-4-carboxamide -> 5-Amino-1-(5-Phospho-D-ribosyl)imidazole-4-carboxamide + D-erythro-1-(Imidazol-4-yl)glycerol 3-phosphate + L-Glutamate + H+  (cytosol)
   Genes: k141_552_31 or k141_552_33 or (k141_552_31 and k141_552_33)
   Rhea 24793, 24794; KEGG R04558; MetaNetX MNXR100811

20. Imidazoleglycerol-phosphate dehydratase (IGPDH), EC 4.2.1.19
   D-erythro-1-(Imidazol-4-yl)glycerol 3-phosphate -> H2O + 3-(Imidazol-4-yl)-2-oxopropyl phosphate  (cytosol)
   Genes: k141_403_92
   Rhea 11040, 11041; KEGG R03457; MetaNetX MNXR100813

Genes: k141_84_7, k141_403_89, k141_84_8, k141_403_90, k141_84_5, k141_395_92, k141_403_92, k141_795_300, k141_403_91, k141_552_31, k141_552_33, k141_552_34, k141_375_145, k141_552_32, k141_375_131, k141_84_9